Path2Models BMID000000141073: Polycyclic aromatic hydrocarbon degradation
Organism: Mycobacterium gilvum (strain PYR-GCK)
11 reactions and 24 genes.
The model assigns no subsystems; reactions are grouped by the KEGG pathway of their KEGG reaction, so a group may be only a fragment of its pathway. Arrows are two-way because the pipeline did not curate directions.

1. Protocatechuate:oxygen 3,4-oxidoreductase (decyclizing), EC 1.13.11.3
   2 H(+) + 3-carboxy-cis,cis-muconate(3-) <-> 3,4-dihydroxybenzoate + dioxygen  (intracellular)
   Genes: Mflv_0529 or Mflv_0530 or MetaCyc_GHK8_530_MONOMER or MetaCyc_GHK8_531_MONOMER

2. R05843, EC 1.13.11.-
   H(+) + NADH(2-) + phenanthrene + dioxygen <-> (3S,4R)-3,4-dihydrophenanthrene-3,4-diol + NAD(+)  (intracellular)
   Genes: Mflv_0567 or Mflv_0568 or Mflv_0572 or Mflv_0662 or Mflv_0663 or Mflv_0670

3. R05649, EC 1.2.1.-
   H2O + 1-Hydroxy-2-naphthaldehyde + NAD(+) <-> H(+) + H(+) + NADH(2-) + 1-hydroxy-2-naphthoate  (intracellular)
   Genes: Mflv_0569 or Mflv_0667

4. 1-hydroxy-2-naphthoate:oxygen 1,2-oxidoreductase (decyclizing), EC 1.13.11.38
   H(+) + (3Z)-4-(2-carboxyphenyl)-2-oxobut-3-enoate(2-) <-> 1-hydroxy-2-naphthoate + dioxygen  (intracellular)
   Genes: Mflv_0589

5. R05650, EC 1.13.11.-
   H(+) + 2-Hydroxy-2H-benzo[h]chromene-2-carboxylate <-> phenanthrene-3,4-diol + dioxygen  (intracellular)
   Genes: Mflv_0538

6. R07687, EC 1.14.-.-
   2 H(+) + dioxygen + acene + 2 e(-) <-> Anthracene-9,10-dihydrodiol  (intracellular)
   Genes: Mflv_0225 or Mflv_0288 or Mflv_1104 or Mflv_5016

7. (3Z)-4-(2-carboxyphenyl)-2-oxobut-3-enoate 2-formylbenzoate-lyase (pyruvate-forming), EC 4.1.2.34
   H2O + (3Z)-4-(2-carboxyphenyl)-2-oxobut-3-enoate(2-) <-> 2-formylbenzoate + pyruvate  (intracellular)
   Genes: Mflv_0588 or Mflv_0676

8. R05648, EC 4.1.2.-
   pyruvate + 1-Hydroxy-2-naphthaldehyde <-> H2O + cis-4-(1'-Hydroxynaphth-2'-yl)-2-oxobut-3-enoate  (intracellular)
   Genes: Mflv_0585 or Mflv_0673

9. R05657, EC 2.1.1.-
   1-phenanthrol + CH3-R <-> L-argininium(1+) + 1-methoxyphenanthrene  (intracellular)
   Genes: Mflv_0514 or Mflv_3925

10. R09180, EC 2.1.1.-
   CH3-R + 1-Hydroxy-6-methoxypyrene <-> 1,6-Dimethoxypyrene + L-argininium(1+)  (intracellular)
   Genes: Mflv_0514 or Mflv_3925

11. R09177, EC 2.1.1.-
   H(+) + S-adenosyl-L-homocysteine + 1-Methoxypyrene <-> S-adenosyl-L-methionine + 1-Hydroxypyrene  (intracellular)
   Genes: Mflv_0514 or Mflv_3925

Genes: Mflv_0529, Mflv_0530, MetaCyc_GHK8_530_MONOMER, MetaCyc_GHK8_531_MONOMER, Mflv_0569, Mflv_0667, Mflv_0588, Mflv_0676, Mflv_0585, Mflv_0673, Mflv_0567, Mflv_0568, Mflv_0572, Mflv_0662, Mflv_0663, Mflv_0670, Mflv_0538, Mflv_0589, Mflv_0514, Mflv_3925, Mflv_0225, Mflv_0288, Mflv_1104, Mflv_5016